Pathway: D-Amino acid metabolism - Pseudomonas sp. UW4
KEGG pathway ppuu00470
Organism: Pseudomonas sp. UW4 (Prokaryotes > Bacteria > other Gammaproteobacteria > Pseudomonas)
Derived from the reference map by orthology, which does not show that the pathway is active here.
Class: Metabolism > Metabolism of other amino acids

Hydroxyproline degradation, trans-4-hydroxy-L-proline => 2-oxoglutarate (module M00948, complete in this genome)
(1) Hydroxyproline <=> cis-4-Hydroxy-D-proline (R03296, EC 5.1.1.8). Catalysed by 4-hydroxyproline epimerase: PputUW4_03027.
(2) cis-4-Hydroxy-D-proline => 1-Pyrroline-4-hydroxy-2-carboxylate. cis-4-Hydroxy-D-proline + Acceptor <=> 1-Pyrroline-4-hydroxy-2-carboxylate + Reduced acceptor (R11428, EC 1.5.99.-). Catalysed by D-hydroxyproline dehydrogenase: PputUW4_03030.
(3) 1-Pyrroline-4-hydroxy-2-carboxylate => 2,5-Dioxopentanoate. 1-Pyrroline-4-hydroxy-2-carboxylate + H2O <=> 2,5-Dioxopentanoate + Ammonia (R02280, EC 3.5.4.22). Catalysed by 1-pyrroline-4-hydroxy-2-carboxylate deaminase: dapA2 (PputUW4_03028).
(4) 2,5-Dioxopentanoate => 2-Oxoglutarate. 2,5-Dioxopentanoate + NADP+ + H2O <=> 2-Oxoglutarate + NADPH + H+ (R00264, EC 1.2.1.26). Catalysed by 2,5-dioxopentanoate dehydrogenase: PputUW4_02858, PputUW4_03991, aldH (PputUW4_03183), PputUW4_03029.

D-Arginine racemization, D-arginine => L-arginine (module M00947, complete in this genome)
(1) D-Arginine => 5-Guanidino-2-oxopentanoate. D-Arginine + Acceptor + H2O <=> 5-Guanidino-2-oxopentanoate + Ammonia + Reduced acceptor (R11018, EC 1.4.99.6). Catalysed by D-arginine dehydrogenase: PputUW4_04462.
(2) 5-Guanidino-2-oxopentanoate => L-Arginine. 5-Guanidino-2-oxopentanoate + NADH + H+ + Ammonia <=> L-Arginine + NAD+ + H2O (R11031, EC 1.4.1.25). Catalysed by L-arginine dehydrogenase: PputUW4_04461. Alternatively: 5-Guanidino-2-oxopentanoate + NADPH + H+ + Ammonia <=> L-Arginine + NADP+ + H2O (R11032, EC 1.4.1.25). Catalysed by L-arginine dehydrogenase: PputUW4_04461.

Further reactions
  L-Alanine <=> D-Alanine (R00401, EC 5.1.1.1). Catalysed by alanine racemase: alr (PputUW4_05308).
  D-Alanine => D-Alanyl-D-alanine. ATP + 2 D-Alanine <=> ADP + Orthophosphate + D-Alanyl-D-alanine (R01150, EC 6.3.2.4). Catalysed by D-alanine-D-alanine ligase: ddl (PputUW4_04501), ddlA (PputUW4_04591).
  D-Glutamine => D-Glutamate. D-Glutamine + H2O <=> D-Glutamate + Ammonia (R01579, EC 3.5.1.38). Catalysed by glutamin-(asparagin-)ase: ansB (PputUW4_03404).
  D-Glutamate => UDP-N-acetylmuramoyl-L-alanyl-D-glutamate. ATP + UDP-N-acetylmuramoyl-L-alanine + D-Glutamate <=> ADP + Orthophosphate + UDP-N-acetylmuramoyl-L-alanyl-D-glutamate (R02783, EC 6.3.2.9). Catalysed by UDP-N-acetylmuramoylalanine--D-glutamate ligase: murD (PputUW4_04505).
  L-Glutamate <=> D-Glutamate (R00260, EC 5.1.1.3). Catalysed by glutamate racemase: murI (PputUW4_04574).
  D-Serine <=> Pyruvate. D-Serine <=> Pyruvate + Ammonia (R00221, EC 4.3.1.18). Catalysed by D-serine dehydratase: PputUW4_02369.
  D-Phenylalanine => Phenylpyruvate. D-Phenylalanine + H2O + Quinone <=> Phenylpyruvate + Ammonia + Hydroquinone (R01374, EC 1.4.5.1). Catalysed by D-amino-acid dehydrogenase: dadA1 (PputUW4_05310).
  D-Cysteine => Pyruvate. D-Cysteine + H2O <=> Hydrogen sulfide + Ammonia + Pyruvate (R01874, EC 4.4.1.15). Catalysed by D-cysteine desulfhydrase: dcyD (PputUW4_00193).
  LL-2,6-Diaminoheptanedioate <=> meso-2,6-Diaminoheptanedioate (R02735, EC 5.1.1.7). Catalysed by diaminopimelate epimerase: dapF2 (PputUW4_05287), dapF1 (PputUW4_01603).
  meso-2,6-Diaminoheptanedioate => L-Lysine. meso-2,6-Diaminoheptanedioate <=> L-Lysine + CO2 (R00451, EC 4.1.1.20). Catalysed by diaminopimelate decarboxylase: lysA (PputUW4_05286).

Modules complete in this genome
  D-Arginine racemization, D-arginine => L-arginine (M00947)
  Hydroxyproline degradation, trans-4-hydroxy-L-proline => 2-oxoglutarate (M00948)
